2-Oxocarboxylic acid metabolism - Burkholderia territorii
KEGG pathway btei01210
Organism: Burkholderia territorii (Prokaryotes > Bacteria > Betaproteobacteria > Burkholderia)
Projected from a reference pathway through KEGG orthologs, so not all of it need apply to this organism.
Class: Pathway map

2-Oxocarboxylic acids, also called 2-oxo acids and alpha-keto acids, are the most elementary set of metabolites that includes pyruvate (2-oxopropanoate), 2-oxobutanoate, oxaloacetate (2-oxosuccinate) and 2-oxoglutarate. This diagram illustrates the architecture of chain extension and modification reaction modules for 2-oxocarboxylic acids. The chain extension module RM001 is a tricarboxylic pathway where acetyl-CoA derived carbon is used to extend the chain length by one. The chain modification modules RM002 (including RM032) and RM033, together with a reductive amination step (RC00006 or RC00036), generate basic and branched-chain amino acids, respectively. The modification module RM030 is used in the biosynthesis of glucosinolates, a class of plant secondary metabolites, for conversion to oxime followed by addition of thio-glucose moiety. Furthermore, the chain extension from 2-oxoadipate to 2-oxosuberate is followed by coenzyme B biosynthesis in methonogenic archaea.

[Valine/isoleucine biosynthesis, pyruvate => valine / 2-oxobutanoate => isoleucine (module M00019, complete in this genome)]
1. Pyruvate => (S)-2-Acetolactate. (S)-2-Acetolactate + CO2 <=> 2 Pyruvate (R00226, EC 2.2.1.6). Catalysed by acetolactate synthase I/II/III large subunit: WS51_02405, WS51_06765, WS51_11505, WS51_21705; acetolactate synthase I/III small subunit: WS51_21700.
2. (S)-2-Acetolactate <=> 3-Hydroxy-3-methyl-2-oxobutanoic acid (R05071, EC 1.1.1.86). Catalysed by ketol-acid reductoisomerase: WS51_21695.
3. 3-Hydroxy-3-methyl-2-oxobutanoic acid => (R)-2,3-Dihydroxy-3-methylbutanoate. (R)-2,3-Dihydroxy-3-methylbutanoate + NADP+ <=> 3-Hydroxy-3-methyl-2-oxobutanoic acid + NADPH + H+ (R04440, EC 1.1.1.86). Catalysed by ketol-acid reductoisomerase: WS51_21695.
- Alternative to steps 2-3: (S)-2-Acetolactate => (R)-2,3-Dihydroxy-3-methylbutanoate. (R)-2,3-Dihydroxy-3-methylbutanoate + NADP+ <=> (S)-2-Acetolactate + NADPH + H+ (R04439, EC 1.1.1.86). Catalysed by ketol-acid reductoisomerase: WS51_21695.
4. (R)-2,3-Dihydroxy-3-methylbutanoate => 3-Methyl-2-oxobutanoic acid. (R)-2,3-Dihydroxy-3-methylbutanoate <=> 3-Methyl-2-oxobutanoic acid + H2O (R04441, EC 4.2.1.9). Catalysed by dihydroxy-acid dehydratase: WS51_03985, WS51_22580.
5. 3-Methyl-2-oxobutanoic acid <=> L-Valine. L-Valine + 2-Oxoglutarate <=> 3-Methyl-2-oxobutanoic acid + L-Glutamate (R01214, EC 2.6.1.42). Catalysed by branched-chain amino acid aminotransferase: WS51_23580.
6. New starting compound: 2-Oxobutanoate => (S)-2-Aceto-2-hydroxybutanoate. Pyruvate + 2-Oxobutanoate <=> (S)-2-Aceto-2-hydroxybutanoate + CO2 (R08648, EC 2.2.1.6). Catalysed by acetolactate synthase I/II/III large subunit: WS51_02405, WS51_06765, WS51_11505, WS51_21705; acetolactate synthase I/III small subunit: WS51_21700.
7. (S)-2-Aceto-2-hydroxybutanoate <=> (R)-3-Hydroxy-3-methyl-2-oxopentanoate (R05069, EC 1.1.1.86). Catalysed by ketol-acid reductoisomerase: WS51_21695.
8. (R)-3-Hydroxy-3-methyl-2-oxopentanoate => (R)-2,3-Dihydroxy-3-methylpentanoate. (R)-2,3-Dihydroxy-3-methylpentanoate + NADP+ <=> (R)-3-Hydroxy-3-methyl-2-oxopentanoate + NADPH + H+ (R05068, EC 1.1.1.86). Catalysed by ketol-acid reductoisomerase: WS51_21695.
9. (R)-2,3-Dihydroxy-3-methylpentanoate => (S)-3-Methyl-2-oxopentanoic acid. (R)-2,3-Dihydroxy-3-methylpentanoate <=> (S)-3-Methyl-2-oxopentanoic acid + H2O (R05070, EC 4.2.1.9). Catalysed by dihydroxy-acid dehydratase: WS51_03985, WS51_22580.
10. (S)-3-Methyl-2-oxopentanoic acid <=> L-Isoleucine. L-Isoleucine + 2-Oxoglutarate <=> (S)-3-Methyl-2-oxopentanoic acid + L-Glutamate (R02199, EC 2.6.1.42). Catalysed by branched-chain amino acid aminotransferase: WS51_23580.

[Citrate cycle, first carbon oxidation, oxaloacetate => 2-oxoglutarate (module M00010, complete in this genome)]
1. Oxaloacetate + Acetyl-CoA => Citrate. Citrate + CoA <=> Acetyl-CoA + H2O + Oxaloacetate (R00351, EC 2.3.3.1, 2.3.3.5). Catalysed by citrate synthase: gltA (WS51_03130), WS51_23115; 2-methylcitrate synthase: WS51_10210.
2. Citrate => Isocitrate. Citrate <=> cis-Aconitate + H2O (R01325, EC 4.2.1.3). Catalysed by aconitate hydratase: acnA (WS51_03075); aconitate hydratase 2 / 2-methylisocitrate dehydratase: WS51_26705. Then: Isocitrate <=> cis-Aconitate + H2O (R01900, EC 4.2.1.3). Catalysed by aconitate hydratase: acnA; aconitate hydratase 2 / 2-methylisocitrate dehydratase: WS51_26705. Alternatively: Citrate <=> Isocitrate (R01324, EC 4.2.1.3). Catalysed by aconitate hydratase: acnA; aconitate hydratase 2 / 2-methylisocitrate dehydratase: WS51_26705.
3. Isocitrate => 2-Oxoglutarate. Isocitrate + NADP+ <=> Oxalosuccinate + NADPH + H+ (R01899, EC 1.1.1.42). Catalysed by isocitrate dehydrogenase: WS51_23060, WS51_23065. Then: Oxalosuccinate <=> 2-Oxoglutarate + CO2 (R00268, EC 1.1.1.42). Catalysed by isocitrate dehydrogenase: WS51_23060, WS51_23065. Alternatively: Isocitrate + NADP+ <=> 2-Oxoglutarate + CO2 + NADPH + H+ (R00267, EC 1.1.1.42). Catalysed by isocitrate dehydrogenase: WS51_23060, WS51_23065.

[Ornithine biosynthesis, glutamate => ornithine (module M00028, complete in this genome)]
1. L-Glutamate => N-Acetyl-L-glutamate. Acetyl-CoA + L-Glutamate <=> CoA + N-Acetyl-L-glutamate (R00259, EC 2.3.1.1). Catalysed by amino-acid N-acetyltransferase: WS51_27140; glutamate N-acetyltransferase / amino-acid N-acetyltransferase: argJ (WS51_13210); amino-acid N-acetyltransferase: WS51_21120.
2. N-Acetyl-L-glutamate => N-Acetyl-L-glutamate 5-phosphate. ATP + N-Acetyl-L-glutamate <=> ADP + N-Acetyl-L-glutamate 5-phosphate (R02649, EC 2.7.2.8). Catalysed by acetylglutamate kinase: WS51_25840.
3. N-Acetyl-L-glutamate 5-phosphate => N-Acetyl-L-glutamate 5-semialdehyde. N-Acetyl-L-glutamate 5-semialdehyde + Orthophosphate + NADP+ <=> N-Acetyl-L-glutamate 5-phosphate + NADPH + H+ (R03443, EC 1.2.1.38). Catalysed by N-acetyl-gamma-glutamyl-phosphate reductase: WS51_00060, WS51_11965.
4. N-Acetyl-L-glutamate 5-semialdehyde => N-Acetylornithine. N-Acetylornithine + 2-Oxoglutarate <=> N-Acetyl-L-glutamate 5-semialdehyde + L-Glutamate (R02283, EC 2.6.1.11). Catalysed by acetylornithine/N-succinyldiaminopimelate aminotransferase: argD (WS51_22900).
5. N-Acetylornithine => L-Ornithine. N-Acetylornithine + H2O <=> Acetate + L-Ornithine (R00669, EC 3.5.1.16). Catalysed by acetylornithine deacetylase: WS51_20125, WS51_26785. Alternatively: N-Acetylornithine + L-Glutamate <=> L-Ornithine + N-Acetyl-L-glutamate (R02282, EC 2.3.1.35). Catalysed by glutamate N-acetyltransferase / amino-acid N-acetyltransferase: argJ.

[Leucine biosynthesis, 2-oxoisovalerate => 2-oxoisocaproate (module M00432, complete in this genome)]
1. 3-Methyl-2-oxobutanoic acid + Acetyl-CoA => alpha-Isopropylmalate. alpha-Isopropylmalate + CoA <=> Acetyl-CoA + 3-Methyl-2-oxobutanoic acid + H2O (R01213, EC 2.3.3.13). Catalysed by 2-isopropylmalate synthase: WS51_21680, WS51_24420.
2. alpha-Isopropylmalate => (2R,3S)-3-Isopropylmalate. alpha-Isopropylmalate <=> 2-Isopropylmaleate + H2O (R03968, EC 4.2.1.33). Catalysed by 3-isopropylmalate/(R)-2-methylmalate dehydratase large subunit: WS51_03175; 3-isopropylmalate/(R)-2-methylmalate dehydratase small subunit: WS51_03185. Then: (2R,3S)-3-Isopropylmalate <=> 2-Isopropylmaleate + H2O (R04001, EC 4.2.1.33). Catalysed by 3-isopropylmalate/(R)-2-methylmalate dehydratase large subunit: WS51_03175; 3-isopropylmalate/(R)-2-methylmalate dehydratase small subunit: WS51_03185.
3. (2R,3S)-3-Isopropylmalate => 4-Methyl-2-oxopentanoate. (2R,3S)-3-Isopropylmalate + NAD+ <=> (2S)-2-Isopropyl-3-oxosuccinate + NADH + H+ (R04426, EC 1.1.1.85). Catalysed by 3-isopropylmalate dehydrogenase: WS51_03190. Then: 4-Methyl-2-oxopentanoate + CO2 <=> (2S)-2-Isopropyl-3-oxosuccinate (R01652). Non-enzymatic.

[Isoleucine biosynthesis, pyruvate => 2-oxobutanoate (module M00535, partly present)]
1. Pyruvate => (R)-2-Methylmalate. Reaction R07399. No gene is listed for this step.
2. (R)-2-Methylmalate => 2-Methylmaleate. (R)-2-Methylmalate <=> 2-Methylmaleate + H2O (R03896, EC 4.2.1.35). Catalysed by 3-isopropylmalate/(R)-2-methylmalate dehydratase large subunit: WS51_03175; 3-isopropylmalate/(R)-2-methylmalate dehydratase small subunit: WS51_03185.
3. 2-Methylmaleate => D-erythro-3-Methylmalate. 2-Methylmaleate + H2O <=> D-erythro-3-Methylmalate (R03898, EC 4.2.1.35). Catalysed by 3-isopropylmalate/(R)-2-methylmalate dehydratase large subunit: WS51_03175; 3-isopropylmalate/(R)-2-methylmalate dehydratase small subunit: WS51_03185.
4. D-erythro-3-Methylmalate => 2-Oxobutanoate. 2-Oxobutanoate + CO2 + NADH + H+ <=> D-erythro-3-Methylmalate + NAD+ (R00994, EC 1.1.1.85). Catalysed by 3-isopropylmalate dehydrogenase: WS51_03190.

[Further reactions]
- L-Aspartate => 4-Phospho-L-aspartate. ATP + L-Aspartate <=> ADP + 4-Phospho-L-aspartate (R00480, EC 2.7.2.4). Catalysed by aspartate kinase: WS51_20725.
- 4-Phospho-L-aspartate => L-Aspartate 4-semialdehyde. L-Aspartate 4-semialdehyde + Orthophosphate + NADP+ <=> 4-Phospho-L-aspartate + NADPH + H+ (R02291, EC 1.2.1.11). Catalysed by aspartate-semialdehyde dehydrogenase: WS51_03200.
- 2-Oxoglutarate <=> L-Glutamate. L-Alanine + 2-Oxoglutarate <=> Pyruvate + L-Glutamate (R00258, EC 2.6.1.2). Catalysed by alanine-synthesizing transaminase: WS51_19670.
- 2-Oxoglutarate => Succinyl-CoA. 2-Oxoglutarate + CoA + NAD+ <=> Succinyl-CoA + CO2 + NADH + H+ (R08549, EC 1.2.1.105). Catalysed by 2-oxoglutarate dehydrogenase E1 component: sucA (WS51_17805); dihydrolipoyl dehydrogenase: WS51_16585, WS51_17815, WS51_21015; 2-oxoglutarate dehydrogenase E2 component (dihydrolipoamide succinyltransferase): WS51_17810.
- 2-Oxoadipate => Glutaryl-CoA. 2-Oxoadipate + CoA + NAD+ <=> Glutaryl-CoA + CO2 + NADH + H+ (R01933, EC 1.2.1.-). Catalysed by dihydrolipoyl dehydrogenase: WS51_16585, WS51_17815, WS51_21015; 2-oxoglutarate dehydrogenase E2 component (dihydrolipoamide succinyltransferase): WS51_17810.
- 2-Oxoadipate <=> L-2-Aminoadipate. L-2-Aminoadipate + 2-Oxoglutarate <=> 2-Oxoadipate + L-Glutamate (R01939, EC 2.6.1.39). Catalysed by 2-aminoadipate transaminase: WS51_01355, WS51_22125.
- Pyruvate => Acetyl-CoA. Pyruvate + CoA + NAD+ <=> Acetyl-CoA + CO2 + NADH + H+ (R00209, EC 1.2.1.104). Catalysed by pyruvate dehydrogenase E1 component subunit alpha: WS51_27935; pyruvate dehydrogenase E1 component subunit beta: WS51_27930; pyruvate dehydrogenase E1 component: aceE (WS51_21025); dihydrolipoyl dehydrogenase: WS51_16585, WS51_17815, WS51_21015; pyruvate dehydrogenase E2 component (dihydrolipoyllysine-residue acetyltransferase): WS51_19585, WS51_21020, WS51_27925.
- 3-Methyl-2-oxobutanoic acid => 2-Methylpropanoyl-CoA. 3-Methyl-2-oxobutanoic acid + CoA + NAD+ <=> 2-Methylpropanoyl-CoA + CO2 + NADH + H+ (R01210, EC 1.2.1.25). Catalysed by 2-oxoisovalerate dehydrogenase E1 component subunit alpha: WS51_16570; 2-oxoisovalerate dehydrogenase E1 component subunit beta: WS51_16575; dihydrolipoyl dehydrogenase: WS51_16585, WS51_17815, WS51_21015; 2-oxoisovalerate dehydrogenase E2 component (dihydrolipoyl transacylase): WS51_16580.
- 2-Oxobutanoate <=> (S)-2-Aminobutanoate. (S)-2-Aminobutanoate + 2-Oxoglutarate <=> 2-Oxobutanoate + L-Glutamate (R10991, EC 2.6.1.42). Catalysed by branched-chain amino acid aminotransferase: WS51_23580.
- (S)-3-Methyl-2-oxopentanoic acid => (S)-2-Methylbutanoyl-CoA. (S)-3-Methyl-2-oxopentanoic acid + CoA + NAD+ <=> (S)-2-Methylbutanoyl-CoA + CO2 + NADH + H+ (R03171, EC 1.2.1.25). Catalysed by 2-oxoisovalerate dehydrogenase E1 component subunit alpha: WS51_16570; 2-oxoisovalerate dehydrogenase E1 component subunit beta: WS51_16575; dihydrolipoyl dehydrogenase: WS51_16585, WS51_17815, WS51_21015; 2-oxoisovalerate dehydrogenase E2 component (dihydrolipoyl transacylase): WS51_16580.
- alpha-Isopropylmalate => (2R,3S)-3-Isopropylmalate. (2R,3S)-3-Isopropylmalate <=> alpha-Isopropylmalate (R10170, EC 4.2.1.33). Catalysed by 3-isopropylmalate/(R)-2-methylmalate dehydratase large subunit: WS51_03175; 3-isopropylmalate/(R)-2-methylmalate dehydratase small subunit: WS51_03185.
- (2R,3S)-3-Isopropylmalate => 4-Methyl-2-oxopentanoate. (2R,3S)-3-Isopropylmalate + NAD+ <=> 4-Methyl-2-oxopentanoate + CO2 + NADH + H+ (R10052, EC 1.1.1.85). Catalysed by 3-isopropylmalate dehydrogenase: WS51_03190.
- 4-Methyl-2-oxopentanoate <=> L-Leucine. L-Leucine + 2-Oxoglutarate <=> 4-Methyl-2-oxopentanoate + L-Glutamate (R01090, EC 2.6.1.42). Catalysed by branched-chain amino acid aminotransferase: WS51_23580.
- 4-Methyl-2-oxopentanoate => 3-Methylbutanoyl-CoA. 4-Methyl-2-oxopentanoate + CoA + NAD+ <=> 3-Methylbutanoyl-CoA + CO2 + NADH + H+ (R01651, EC 1.2.1.25). Catalysed by 2-oxoisovalerate dehydrogenase E1 component subunit alpha: WS51_16570; 2-oxoisovalerate dehydrogenase E1 component subunit beta: WS51_16575; dihydrolipoyl dehydrogenase: WS51_16585, WS51_17815, WS51_21015; 2-oxoisovalerate dehydrogenase E2 component (dihydrolipoyl transacylase): WS51_16580.
- L-Alanine <=> Pyruvate. L-Alanine + Glyoxylate <=> Pyruvate + Glycine (R00369, EC 2.6.1.-). Catalysed by 2-aminoadipate transaminase: WS51_01355, WS51_22125.
- 2-(2'-Methylthio)ethylmalic acid <=> 3-(2'-Methylthio)ethylmalic acid (R08620, EC 4.2.1.170). Catalysed by 3-isopropylmalate/(R)-2-methylmalate dehydratase large subunit: WS51_03175.
- Links 2-Oxo-5-methylthiopentanoic acid and Homomethionine. 2-Oxo-5-methylthiopentanoic acid + L-Amino acid <=> Homomethionine + 2-Oxo acid (R08622, EC 2.6.1.-). Catalysed by branched-chain amino acid aminotransferase: WS51_23580.
- 2-(3'-Methylthio)propylmalic acid <=> 3-(3'-Methylthio)propylmalic acid (R08624, EC 4.2.1.170). Catalysed by 3-isopropylmalate/(R)-2-methylmalate dehydratase large subunit: WS51_03175.
- Links 2-Oxo-6-methylthiohexanoic acid and Dihomomethionine. 2-Oxo-6-methylthiohexanoic acid + L-Amino acid <=> Dihomomethionine + 2-Oxo acid (R08626, EC 2.6.1.-). Catalysed by branched-chain amino acid aminotransferase: WS51_23580.
- 2-(4'-Methylthio)butylmalic acid <=> 3-(4'-Methylthio)butylmalic acid (R08628, EC 4.2.1.170). Catalysed by 3-isopropylmalate/(R)-2-methylmalate dehydratase large subunit: WS51_03175.
- 2-(5'-Methylthio)pentylmalic acid <=> 3-(5'-Methylthio)pentylmalic acid (R08634, EC 4.2.1.170). Catalysed by 3-isopropylmalate/(R)-2-methylmalate dehydratase large subunit: WS51_03175.
- 2-(6'-Methylthio)hexylmalic acid <=> 3-(6'-Methylthio)hexylmalic acid (R08641, EC 4.2.1.170). Catalysed by 3-isopropylmalate/(R)-2-methylmalate dehydratase large subunit: WS51_03175.
- 2-(7'-Methylthio)heptylmalic acid <=> 3-(7'-Methylthio)heptylmalic acid (R08645, EC 4.2.1.170). Catalysed by 3-isopropylmalate/(R)-2-methylmalate dehydratase large subunit: WS51_03175.

[Modules complete in this genome]
- Valine/isoleucine biosynthesis, pyruvate => valine / 2-oxobutanoate => isoleucine (M00019)
- Ornithine biosynthesis, glutamate => ornithine (M00028)
- Citrate cycle, first carbon oxidation, oxaloacetate => 2-oxoglutarate (M00010)
- Citrate cycle, second carbon oxidation, 2-oxoglutarate => oxaloacetate (M00011)
- Leucine biosynthesis, 2-oxoisovalerate => 2-oxoisocaproate (M00432)
- Pyruvate oxidation, pyruvate => acetyl-CoA (M00307)

[Related pathways]
- Citrate cycle (TCA cycle); Arginine biosynthesis; Alanine, aspartate and glutamate metabolism; Glycine, serine and threonine metabolism; Cysteine and methionine metabolism; Valine, leucine and isoleucine biosynthesis; Lysine biosynthesis; Lysine degradation; Pyruvate metabolism; Propanoate metabolism; Methane metabolism
